One subsystem of GCA_051201525.1 (dienerlab/2026_strain_course), a genome-scale metabolic model of an organism or community that the file does not name: 12 reactions and 9 genes.

reaction | equation | compartment | EC | gene rule | PMID
glutamate racemase | L-Glutamate <=> D-Glutamate | cytosol | 5.1.1.3 | CP170812_1_2109 | -
UDP-N-acetylmuramoyl-L-alanine:D-glutamate ligase(ADP-forming) | ATP + D-Glutamate + UDP-N-acetylmuramoyl-L-alanine => Phosphate + H+ + ADP + UDP-N-acetylmuramoyl-L-alanyl-D-glutamate | cytosol | 6.3.2.9 | CP170812_1_1165 | -
UDP-N-acetylmuramoyl-L-alanyl-D-glutamate:L-lysine gamma-ligase (ADP-forming) | ATP + L-Lysine + UDP-N-acetylmuramoyl-L-alanyl-D-glutamate => Phosphate + H+ + ADP + UDP-N-acetylmuramoyl-L-alanyl-D-glutamyl-L-lysine | cytosol | 6.3.2.7 | CP170812_1_2671 | -
UDP-N-acetylmuramoyl-L-alanyl-D-glutamyl-L-lysine:alanyl-D-alanine ligase (ADP-forming) | ATP + Ala-Ala + UDP-N-acetylmuramoyl-L-alanyl-D-glutamyl-L-lysine => Phosphate + H+ + ADP + UDP-N-acetylmuramoyl-L-alanyl-D-glutamyl-L-lysyl-D-alanyl-D-alanine | cytosol | 6.3.2.10 | CP170812_1_2676 | -
UDP-N-acetylmuramoyl-L-alanyl-D-glutamate:L-lysine ligase | ATP + L-Lysine + UDP-N-acetylmuramoyl-L-alanyl-D-glutamate => Phosphate + H+ + ADP + UDP-N-acetylmuramoyl-L-alanyl-gamma-D-glutamyl-L-lysine | cytosol | 6.3.2.7 | CP170812_1_2671 | -
UDP-N-acetylmuramoyl-L-alanyl-D-glutamyl-L-lysine:alanyl-D-alanine | ATP + Ala-Ala + UDP-N-acetylmuramoyl-L-alanyl-gamma-D-glutamyl-L-lysine => Phosphate + H+ + ADP + UDPMurAc(oyl-L-Ala-D-gamma-Glu-L-Lys-D-Ala-D-Ala) | cytosol | 6.3.2.10 | CP170812_1_2676 | -
Phosphoenolpyruvate:UDP-N-acetyl-D-glucosamine 1-carboxyvinyl-transferase | Phosphoenolpyruvate + UDP-N-acetylglucosamine => Phosphate + UDP-N-acetylglucosamine enolpyruvate | cytosol | 2.5.1.7 | CP170812_1_1429 or CP170812_1_2163 | -
UDP-N-acetylmuramate:NADP+ oxidoreductase | H+ + NADH + UDP-N-acetylglucosamine enolpyruvate => NAD + UDP-MurNAc | cytosol | 1.3.1.98 | CP170812_1_1733 | -
UDP-N-acetylmuramate:L-alanine ligase (ADP-forming) | ATP + L-Alanine + UDP-MurNAc => Phosphate + H+ + ADP + UDP-N-acetylmuramoyl-L-alanine | cytosol | 6.3.2.8 | CP170812_1_2918 | -
UDP-N-acetylmuramate:NADP+ oxidoreductase | H+ + NADPH + UDP-N-acetylglucosamine enolpyruvate => NADP + UDP-MurNAc | cytosol | 1.3.1.98 | CP170812_1_1733 | -
D-AlanineD-Alanine ligase (ADP-forming) | ATP + 2 D-Alanine => Phosphate + H+ + ADP + Ala-Ala | cytosol | 6.3.2.4 | CP170812_1_2108 | -
UDP-N-acetylmuramoyl-L-alanyl-D-glutamyl-meso-2,6-diaminoheptanedioate:D-alanyl-D-alanine ligase(ADP-forming) | ATP + Ala-Ala + UDP-N-acetylmuramoyl-L-alanyl-D-gamma-glutamyl-meso-2-6-diaminopimelate => Phosphate + H+ + ADP + UDP-N-acetylmuramoyl-L-alanyl-D-glutamyl-6-carboxy-L-lysyl-D-alanyl- D-alanine | cytosol | 6.3.2.10 | CP170812_1_2676 | -

Genes: CP170812_1_2109, CP170812_1_1429, CP170812_1_2163, CP170812_1_2108, CP170812_1_1165, CP170812_1_2671, CP170812_1_1733, CP170812_1_2918, CP170812_1_2676

Subsystem: UDP-N-acetylmuramoyl-pentapeptide biosynthesis II (lysine-containing)